Terpenoid backbone biosynthesis in Streptococcus intermedius
Subsystem of 1338.85 (emmamglass/Bacterial_Pathogens_GENRE_Database), a genome-scale metabolic model of Streptococcus intermedius. It holds 11 reactions and 10 genes.
The model file names no subsystems; reactions are grouped by the subsystem or pathway that their identifiers have in BiGG, VMH, KEGG or MetaCyc, so a group may be only a fragment of its pathway.
Gene identifiers with a prefix, such as piv:NCTC13079_00754, appear to be sequence matches in KEGG and can belong to other species.

1. (E)-4-hydroxy-3-methylbut-2-en-1-yl diphosphate reductase, EC 1.17.1.2
   NADH + 1-Hydroxy-2-methyl-2-butenyl 4-diphosphate + H+ => NAD + DMAPP + H2O  (cytosol)
   Genes: piv:NCTC13079_00754 or sth:STH1670

2. Isopentenylpyrophosphate Isomerase, EC 5.3.3.2
   Isopentenyldiphosphate <=> DMAPP  (cytosol)
   Genes: sib:SIR_0242 or piv:NCTC13079_01562

3. (2E,6E)-farnesyl diphosphate synthetase, EC 2.5.1.1
   Isopentenyldiphosphate + DMAPP => PPi + H+ + Geranyldiphosphate  (cytosol)
   Genes: scg:SCI_1459

4. (2E,6E)-farnesyl diphosphate synthase, EC 2.5.1.10
   Geranyldiphosphate + Isopentenyldiphosphate => Farnesyldiphosphate + PPi + H+  (cytosol)
   Genes: scg:SCI_1459

5. Trans,Trans-Farnesyl-Diphosphate:Isopentenyl-Diphosphate Farnesyltranstransferase, EC 2.5.1.29
   Isopentenyldiphosphate + Farnesyldiphosphate => Geranylgeranyl diphosphate + PPi + H+  (cytosol)
   Genes: scg:SCI_1459

6. (E)-4-hydroxy-3-methylbut-2-en-1-yl diphosphate reductase, EC 1.17.1.2
   NADPH + H+ + 1-Hydroxy-2-methyl-2-butenyl 4-diphosphate => NADP + Isopentenyldiphosphate + H2O  (cytosol)
   Genes: piv:NCTC13079_00754 or sth:STH1670

7. Di-Trans,Poly-Cis-Decaprenyl-Diphosphate:Isopentenyl-Diphosphate, EC 2.5.1.31
   trans,trans,cis-Geranylgeranyl diphosphate + 7 Isopentenyldiphosphate => 7 PPi + 7 H+ + Bactoprenyl diphosphate  (cytosol)
   Genes: sie:SCIM_1477

8. Hydroxymethylglutaryl-Coa Reductase, EC 1.1.1.88
   Mevalonic acid + 2 NAD + CoA <=> HMG-CoA + 2 NADH + 2 H+  (cytosol)
   Genes: sib:SIR_0243

9. Atp:(R)-5-Phosphomevalonate Phosphotransferase, EC 2.7.4.2
   5-phosphomevalonate + ATP + H+ <=> 5-diphosphomevalonate + ADP  (cytosol)
   Genes: sie:SCIM_0183

10. Atp:(R)-5-Diphosphomevalonate Carboxy-Lyase (Adding Atp; Isopentenyl-Diphosphate-Forming), EC 4.1.1.33
   5-diphosphomevalonate + ATP => Isopentenyldiphosphate + ADP + Phosphate + CO2  (cytosol)
   Genes: scg:SCI_0243

11. CAAX protease, EC 3.4.22.-, 3.4.24.84
   S-Farnesyl protein + H2O <=> Peptide + Protein C-terminal S-farnesyl-L-cysteine  (cytosol)
   Genes: hyr:BSY239_956

Genes: piv:NCTC13079_00754, sth:STH1670, sie:SCIM_1477, sib:SIR_0243, sib:SIR_0242, piv:NCTC13079_01562, sie:SCIM_0183, scg:SCI_0243, scg:SCI_1459, hyr:BSY239_956